Pathway: Citrate cycle (TCA cycle) - Burkholderia pseudomallei 1026b
KEGG pathway bpz00020
Organism: Burkholderia pseudomallei 1026b (Prokaryotes > Bacteria > Betaproteobacteria > Burkholderia)
Derived from the reference map by orthology, which does not show that the pathway is active here.
Only part of this genome's gene assignments is listed here.
Class: Metabolism > Carbohydrate metabolism

The citrate cycle (TCA cycle, Krebs cycle) is an important aerobic pathway for the final steps of the oxidation of carbohydrates and fatty acids. The cycle starts with acetyl-CoA, the activated form of acetate, derived from glycolysis and pyruvate oxidation for carbohydrates and from beta oxidation of fatty acids. The two-carbon acetyl group in acetyl-CoA is transferred to the four-carbon compound of oxaloacetate to form the six-carbon compound of citrate. In a series of reactions two carbons in citrate are oxidized to CO2 and the reaction pathway supplies NADH for use in the oxidative phosphorylation and other metabolic processes. The pathway also supplies important precursor metabolites including 2-oxoglutarate. At the end of the cycle the remaining four-carbon part is transformed back to oxaloacetate. According to the genome sequence data, many organisms seem to lack genes for the full cycle, but contain genes for specific segments.

## Citrate cycle (TCA cycle, Krebs cycle) (module M00009, complete in this genome)
(1) Acetyl-CoA + Oxaloacetate <=> Citrate. Citrate + CoA <=> Acetyl-CoA + H2O + Oxaloacetate (R00351, EC 2.3.3.1, 2.3.3.5). Catalysed by citrate synthase: BP1026B_I2656, gltA (BP1026B_II1835); 2-methylcitrate synthase: prpC (BP1026B_II0230).
(2) Citrate <=> Isocitrate. Citrate <=> cis-Aconitate + H2O (R01325, EC 4.2.1.3). Catalysed by aconitate hydratase: BP1026B_II1847. Then: Isocitrate <=> cis-Aconitate + H2O (R01900, EC 4.2.1.3). Catalysed by aconitate hydratase: BP1026B_II1847. Alternatively: Citrate <=> Isocitrate (R01324, EC 4.2.1.3). Catalysed by aconitate hydratase: BP1026B_II1847.
(3) Isocitrate => 2-Oxoglutarate. Isocitrate + NADP+ <=> Oxalosuccinate + NADPH + H+ (R01899, EC 1.1.1.42). Catalysed by isocitrate dehydrogenase: icd (BP1026B_I2646). Then: Oxalosuccinate <=> 2-Oxoglutarate + CO2 (R00268, EC 1.1.1.42). Catalysed by isocitrate dehydrogenase: icd. Alternatively: Isocitrate + NADP+ <=> 2-Oxoglutarate + CO2 + NADPH + H+ (R00267, EC 1.1.1.42). Catalysed by isocitrate dehydrogenase: icd.
(4) 2-Oxoglutarate + Enzyme N6-(lipoyl)lysine => [Dihydrolipoyllysine-residue succinyltransferase] S-succinyldihydrolipoyllysine. 2-Oxoglutarate + Thiamin diphosphate <=> 3-Carboxy-1-hydroxypropyl-ThPP + CO2 (R00621, EC 1.2.4.2). Catalysed by 2-oxoglutarate dehydrogenase E1 component: sucA (BP1026B_I1875). Then: 3-Carboxy-1-hydroxypropyl-ThPP + Enzyme N6-(lipoyl)lysine <=> [Dihydrolipoyllysine-residue succinyltransferase] S-succinyldihydrolipoyllysine + Thiamin diphosphate (R03316, EC 1.2.4.2). Catalysed by 2-oxoglutarate dehydrogenase E1 component: sucA. Alternatively: 2-Oxoglutarate + Enzyme N6-(lipoyl)lysine <=> [Dihydrolipoyllysine-residue succinyltransferase] S-succinyldihydrolipoyllysine + CO2 (R01700, EC 1.2.4.2). Catalysed by 2-oxoglutarate dehydrogenase E1 component: sucA.
(5) [Dihydrolipoyllysine-residue succinyltransferase] S-succinyldihydrolipoyllysine <=> Succinyl-CoA + Enzyme N6-(dihydrolipoyl)lysine. Succinyl-CoA + Enzyme N6-(dihydrolipoyl)lysine <=> CoA + [Dihydrolipoyllysine-residue succinyltransferase] S-succinyldihydrolipoyllysine (R02570, EC 2.3.1.61). Catalysed by 2-oxoglutarate dehydrogenase E2 component (dihydrolipoamide succinyltransferase): sucB (BP1026B_I1874).
(6) Enzyme N6-(dihydrolipoyl)lysine <=> Enzyme N6-(lipoyl)lysine. Enzyme N6-(dihydrolipoyl)lysine + NAD+ <=> Enzyme N6-(lipoyl)lysine + NADH + H+ (R07618, EC 1.8.1.4). Catalysed by dihydrolipoyl dehydrogenase: BP1026B_I1030, odhL (BP1026B_I1873), lpdV (BP1026B_II2445).
(7) Succinyl-CoA <=> Succinate. ATP + Succinate + CoA <=> ADP + Orthophosphate + Succinyl-CoA (R00405, EC 6.2.1.5). Catalysed by succinyl-CoA synthetase alpha subunit: sucD (BP1026B_I2770); succinyl-CoA synthetase beta subunit: sucC (BP1026B_I2771). Alternatively: Succinyl-CoA + Acetate <=> Acetyl-CoA + Succinate (R10343, EC 2.8.3.18). Catalysed by succinyl-CoA:acetate CoA-transferase: BP1026B_II0569.
(8) Succinate <=> Fumarate. Quinone + Succinate <=> Hydroquinone + Fumarate (R02164, EC 1.3.5.1). Catalysed by succinate dehydrogenase flavoprotein subunit: sdhA (BP1026B_II1838); succinate dehydrogenase iron-sulfur subunit: sdhB (BP1026B_II1837), BP1026B_II2435; succinate dehydrogenase cytochrome b subunit: BP1026B_II1840; succinate dehydrogenase membrane anchor subunit: BP1026B_II1839.
(9) Fumarate <=> (S)-Malate. (S)-Malate <=> Fumarate + H2O (R01082, EC 4.2.1.2). Catalysed by fumarate hydratase, class I: BP1026B_II0413; fumarate hydratase, class II: fumC (BP1026B_I0844).
(10) (S)-Malate <=> Oxaloacetate. (S)-Malate + NAD+ <=> Oxaloacetate + NADH + H+ (R00342, EC 1.1.1.37). Catalysed by malate dehydrogenase: mdh (BP1026B_II1843).

## Pyruvate oxidation, pyruvate => acetyl-CoA (module M00307, complete in this genome)
(1) Pyruvate + Thiamin diphosphate => 2-(alpha-Hydroxyethyl)thiamine diphosphate. Pyruvate + Thiamin diphosphate <=> 2-(alpha-Hydroxyethyl)thiamine diphosphate + CO2 (R00014, EC 1.2.4.1). Catalysed by pyruvate dehydrogenase E1 component: aceE (BP1026B_I1028), BP1026B_II1830.
(2) 2-(alpha-Hydroxyethyl)thiamine diphosphate + Enzyme N6-(lipoyl)lysine <=> [Dihydrolipoyllysine-residue acetyltransferase] S-acetyldihydrolipoyllysine + Thiamin diphosphate (R03270, EC 1.2.4.1). Catalysed by pyruvate dehydrogenase E1 component: aceE, BP1026B_II1830.
(3) [Dihydrolipoyllysine-residue acetyltransferase] S-acetyldihydrolipoyllysine <=> Acetyl-CoA + Enzyme N6-(dihydrolipoyl)lysine. Acetyl-CoA + Enzyme N6-(dihydrolipoyl)lysine <=> CoA + [Dihydrolipoyllysine-residue acetyltransferase] S-acetyldihydrolipoyllysine (R02569, EC 2.3.1.12). Catalysed by pyruvate dehydrogenase E2 component (dihydrolipoyllysine-residue acetyltransferase): pdhB (BP1026B_I1029).
* Alternative to steps 1-3: Pyruvate => Acetyl-CoA. Pyruvate + CoA + NAD+ <=> Acetyl-CoA + CO2 + NADH + H+ (R00209, EC 1.2.1.104). Catalysed by pyruvate dehydrogenase E1 component: aceE, BP1026B_II1830; dihydrolipoyl dehydrogenase: BP1026B_I1030, odhL, lpdV; pyruvate dehydrogenase E2 component (dihydrolipoyllysine-residue acetyltransferase): pdhB.
(4) Enzyme N6-(dihydrolipoyl)lysine <=> Enzyme N6-(lipoyl)lysine. Reaction R07618 (BP1026B_I1030, odhL, lpdV), as in step 6 of module M00009.

## Further reactions
* Oxaloacetate => Phosphoenolpyruvate. GTP + Oxaloacetate <=> GDP + Phosphoenolpyruvate + CO2 (R00431, EC 4.1.1.32). Catalysed by phosphoenolpyruvate carboxykinase (GTP): pckG (BP1026B_I2215).
* Oxaloacetate => Phosphoenolpyruvate. ITP + Oxaloacetate <=> IDP + Phosphoenolpyruvate + CO2 (R00726, EC 4.1.1.32). Catalysed by phosphoenolpyruvate carboxykinase (GTP): pckG.

## Modules complete in this genome
* Citrate cycle, first carbon oxidation, oxaloacetate => 2-oxoglutarate (M00010)
* Citrate cycle, second carbon oxidation, 2-oxoglutarate => oxaloacetate (M00011)
* Gluconeogenesis, oxaloacetate => fructose-6P (M00003)
* Citrate cycle (TCA cycle, Krebs cycle) (M00009)
* Pyruvate oxidation, pyruvate => acetyl-CoA (M00307)
* Methylcitrate cycle (M00982)
